# Biosynthesis of amino acids - Campylobacter ureolyticus
KEGG pathway cure01230
Organism: Campylobacter ureolyticus (Prokaryotes > Bacteria > Campylobacterota > Campylobacter)
Projected from a reference pathway through KEGG orthologs, so not all of it need apply to this organism.
Class: Pathway map

Valine/isoleucine biosynthesis, pyruvate => valine / 2-oxobutanoate => isoleucine (module M00019, complete in this genome):
1) Pyruvate => (S)-2-Acetolactate. (S)-2-Acetolactate + CO2 <=> 2 Pyruvate (R00226, EC 2.2.1.6). Catalysed by acetolactate synthase I/II/III large subunit: ilvI (CUREO_0873); acetolactate synthase I/III small subunit: ilvH (CUREO_0872).
2) (S)-2-Acetolactate <=> 3-Hydroxy-3-methyl-2-oxobutanoic acid (R05071, EC 1.1.1.86). Catalysed by ketol-acid reductoisomerase: ilvC (CUREO_0827).
3) 3-Hydroxy-3-methyl-2-oxobutanoic acid => (R)-2,3-Dihydroxy-3-methylbutanoate. (R)-2,3-Dihydroxy-3-methylbutanoate + NADP+ <=> 3-Hydroxy-3-methyl-2-oxobutanoic acid + NADPH + H+ (R04440, EC 1.1.1.86). Catalysed by ketol-acid reductoisomerase: ilvC.
Alternative to steps 2-3: (S)-2-Acetolactate => (R)-2,3-Dihydroxy-3-methylbutanoate. (R)-2,3-Dihydroxy-3-methylbutanoate + NADP+ <=> (S)-2-Acetolactate + NADPH + H+ (R04439, EC 1.1.1.86). Catalysed by ketol-acid reductoisomerase: ilvC.
4) (R)-2,3-Dihydroxy-3-methylbutanoate => 3-Methyl-2-oxobutanoic acid. (R)-2,3-Dihydroxy-3-methylbutanoate <=> 3-Methyl-2-oxobutanoic acid + H2O (R04441, EC 4.2.1.9). Catalysed by dihydroxy-acid dehydratase: ilvD (CUREO_1665).
5) 3-Methyl-2-oxobutanoic acid <=> L-Valine. L-Valine + 2-Oxoglutarate <=> 3-Methyl-2-oxobutanoic acid + L-Glutamate (R01214, EC 2.6.1.42). Catalysed by branched-chain amino acid aminotransferase: ilvE (CUREO_0079).
6) New starting compound: 2-Oxobutanoate => (S)-2-Aceto-2-hydroxybutanoate. Pyruvate + 2-Oxobutanoate <=> (S)-2-Aceto-2-hydroxybutanoate + CO2 (R08648, EC 2.2.1.6). Catalysed by acetolactate synthase I/II/III large subunit: ilvI; acetolactate synthase I/III small subunit: ilvH.
7) (S)-2-Aceto-2-hydroxybutanoate <=> (R)-3-Hydroxy-3-methyl-2-oxopentanoate (R05069, EC 1.1.1.86). Catalysed by ketol-acid reductoisomerase: ilvC.
8) (R)-3-Hydroxy-3-methyl-2-oxopentanoate => (R)-2,3-Dihydroxy-3-methylpentanoate. (R)-2,3-Dihydroxy-3-methylpentanoate + NADP+ <=> (R)-3-Hydroxy-3-methyl-2-oxopentanoate + NADPH + H+ (R05068, EC 1.1.1.86). Catalysed by ketol-acid reductoisomerase: ilvC.
9) (R)-2,3-Dihydroxy-3-methylpentanoate => (S)-3-Methyl-2-oxopentanoic acid. (R)-2,3-Dihydroxy-3-methylpentanoate <=> (S)-3-Methyl-2-oxopentanoic acid + H2O (R05070, EC 4.2.1.9). Catalysed by dihydroxy-acid dehydratase: ilvD.
10) (S)-3-Methyl-2-oxopentanoic acid <=> L-Isoleucine. L-Isoleucine + 2-Oxoglutarate <=> (S)-3-Methyl-2-oxopentanoic acid + L-Glutamate (R02199, EC 2.6.1.42). Catalysed by branched-chain amino acid aminotransferase: ilvE.

Lysine biosynthesis, succinyl-DAP pathway, aspartate => lysine (module M00016, complete in this genome):
1) L-Aspartate => 4-Phospho-L-aspartate. ATP + L-Aspartate <=> ADP + 4-Phospho-L-aspartate (R00480, EC 2.7.2.4). Catalysed by aspartate kinase: lysC (CUREO_0807).
2) 4-Phospho-L-aspartate => L-Aspartate 4-semialdehyde. L-Aspartate 4-semialdehyde + Orthophosphate + NADP+ <=> 4-Phospho-L-aspartate + NADPH + H+ (R02291, EC 1.2.1.11). Catalysed by aspartate-semialdehyde dehydrogenase: asd (CUREO_0969).
3) L-Aspartate 4-semialdehyde => (2S,4S)-4-Hydroxy-2,3,4,5-tetrahydrodipicolinate. L-Aspartate 4-semialdehyde + Pyruvate <=> (2S,4S)-4-Hydroxy-2,3,4,5-tetrahydrodipicolinate + H2O (R10147, EC 4.3.3.7). Catalysed by 4-hydroxy-tetrahydrodipicolinate synthase: dapA (CUREO_0895).
4) (2S,4S)-4-Hydroxy-2,3,4,5-tetrahydrodipicolinate => 2,3,4,5-Tetrahydrodipicolinate. 2,3,4,5-Tetrahydrodipicolinate + NAD+ + H2O <=> (2S,4S)-4-Hydroxy-2,3,4,5-tetrahydrodipicolinate + NADH + H+ (R04198, EC 1.17.1.8). Catalysed by 4-hydroxy-tetrahydrodipicolinate reductase: dapB (CUREO_1663). Alternatively: 2,3,4,5-Tetrahydrodipicolinate + NADP+ + H2O <=> (2S,4S)-4-Hydroxy-2,3,4,5-tetrahydrodipicolinate + NADPH + H+ (R04199, EC 1.17.1.8). Catalysed by 4-hydroxy-tetrahydrodipicolinate reductase: dapB.
5) 2,3,4,5-Tetrahydrodipicolinate => N-Succinyl-2-L-amino-6-oxoheptanedioate. Succinyl-CoA + 2,3,4,5-Tetrahydrodipicolinate + H2O <=> CoA + N-Succinyl-2-L-amino-6-oxoheptanedioate (R04365, EC 2.3.1.117). Catalysed by 2,3,4,5-tetrahydropyridine-2,6-dicarboxylate N-succinyltransferase: dapD (CUREO_0569).
6) N-Succinyl-2-L-amino-6-oxoheptanedioate => N-Succinyl-LL-2,6-diaminoheptanedioate. N-Succinyl-LL-2,6-diaminoheptanedioate + 2-Oxoglutarate <=> N-Succinyl-2-L-amino-6-oxoheptanedioate + L-Glutamate (R04475, EC 2.6.1.17). Catalysed by acetylornithine/N-succinyldiaminopimelate aminotransferase: argD (CUREO_1023).
7) N-Succinyl-LL-2,6-diaminoheptanedioate => LL-2,6-Diaminoheptanedioate. N-Succinyl-LL-2,6-diaminoheptanedioate + H2O <=> Succinate + LL-2,6-Diaminoheptanedioate (R02734, EC 3.5.1.18). Catalysed by succinyl-diaminopimelate desuccinylase: dapE (CUREO_0313).
8) LL-2,6-Diaminoheptanedioate <=> meso-2,6-Diaminoheptanedioate (R02735, EC 5.1.1.7). Catalysed by diaminopimelate epimerase: dapF (CUREO_0072).
9) meso-2,6-Diaminoheptanedioate => L-Lysine. meso-2,6-Diaminoheptanedioate <=> L-Lysine + CO2 (R00451, EC 4.1.1.20). Catalysed by diaminopimelate decarboxylase: lysA (CUREO_1464).

Shikimate pathway, phosphoenolpyruvate + erythrose-4P => chorismate (module M00022, complete in this genome):
1) Phosphoenolpyruvate + D-Erythrose 4-phosphate => 2-Dehydro-3-deoxy-D-arabino-heptonate 7-phosphate. Phosphoenolpyruvate + D-Erythrose 4-phosphate + H2O <=> 2-Dehydro-3-deoxy-D-arabino-heptonate 7-phosphate + Orthophosphate (R01826, EC 2.5.1.54). Catalysed by 3-deoxy-7-phosphoheptulonate synthase: aroG (CUREO_0915).
2) 2-Dehydro-3-deoxy-D-arabino-heptonate 7-phosphate => 3-Dehydroquinate. 2-Dehydro-3-deoxy-D-arabino-heptonate 7-phosphate <=> 3-Dehydroquinate + Orthophosphate (R03083, EC 4.2.3.4). Catalysed by 3-dehydroquinate synthase: aroB (CUREO_0763).
3) 3-Dehydroquinate => 3-Dehydroshikimate. 3-Dehydroquinate <=> 3-Dehydroshikimate + H2O (R03084, EC 4.2.1.10). Catalysed by 3-dehydroquinate dehydratase II: aroD (CUREO_0287).
4) 3-Dehydroshikimate => Shikimate. Shikimate + NADP+ <=> 3-Dehydroshikimate + NADPH + H+ (R02413, EC 1.1.1.25). Catalysed by shikimate dehydrogenase: aroE (CUREO_1404).
5) Shikimate => Shikimate 3-phosphate. ATP + Shikimate <=> ADP + Shikimate 3-phosphate (R02412, EC 2.7.1.71). Catalysed by shikimate kinase: aroK (CUREO_1357).
6) Shikimate 3-phosphate => 5-O-(1-Carboxyvinyl)-3-phosphoshikimate. Phosphoenolpyruvate + Shikimate 3-phosphate <=> Orthophosphate + 5-O-(1-Carboxyvinyl)-3-phosphoshikimate (R03460, EC 2.5.1.19). Catalysed by 3-phosphoshikimate 1-carboxyvinyltransferase: aroA (CUREO_0360).
7) 5-O-(1-Carboxyvinyl)-3-phosphoshikimate => Chorismate. 5-O-(1-Carboxyvinyl)-3-phosphoshikimate <=> Chorismate + Orthophosphate (R01714, EC 4.2.3.5). Catalysed by chorismate synthase: aroC (CUREO_1509).

Tryptophan biosynthesis, chorismate => tryptophan (module M00023, complete in this genome):
1) Chorismate => Anthranilate. Chorismate + Ammonia <=> Anthranilate + Pyruvate + H2O (R00985, EC 4.1.3.27). Catalysed by anthranilate synthase/phosphoribosyltransferase: trpD (CUREO_0522). Alternatively: Chorismate + L-Glutamine <=> Anthranilate + Pyruvate + L-Glutamate (R00986, EC 4.1.3.27). Catalysed by anthranilate synthase/phosphoribosyltransferase: trpD.
2) Anthranilate => N-(5-Phospho-D-ribosyl)anthranilate. N-(5-Phospho-D-ribosyl)anthranilate + Diphosphate <=> Anthranilate + 5-Phospho-alpha-D-ribose 1-diphosphate (R01073, EC 2.4.2.18). Catalysed by anthranilate synthase/phosphoribosyltransferase: trpD.
3) N-(5-Phospho-D-ribosyl)anthranilate <=> 1-(2-Carboxyphenylamino)-1-deoxy-D-ribulose 5-phosphate (R03509, EC 5.3.1.24). Catalysed by phosphoribosylanthranilate isomerase: trpF (CUREO_0521).
4) 1-(2-Carboxyphenylamino)-1-deoxy-D-ribulose 5-phosphate => Indoleglycerol phosphate. 1-(2-Carboxyphenylamino)-1-deoxy-D-ribulose 5-phosphate <=> Indoleglycerol phosphate + CO2 + H2O (R03508, EC 4.1.1.48). Catalysed by indole-3-glycerol phosphate synthase: trpC (CUREO_0986).
5) Indoleglycerol phosphate => L-Tryptophan. L-Serine + Indoleglycerol phosphate <=> L-Tryptophan + D-Glyceraldehyde 3-phosphate + H2O (R02722, EC 4.2.1.20). Catalysed by tryptophan synthase alpha chain: trpA (CUREO_0519); tryptophan synthase beta chain: trpB (CUREO_0520).

Glycolysis, core module involving three-carbon compounds (module M00002, complete in this genome):
1) Glycerone phosphate <=> D-Glyceraldehyde 3-phosphate. D-Glyceraldehyde 3-phosphate <=> Glycerone phosphate (R01015, EC 5.3.1.1). Catalysed by triosephosphate isomerase (TIM): tpiA (CUREO_1386).
2) D-Glyceraldehyde 3-phosphate <=> 3-Phospho-D-glyceroyl phosphate. D-Glyceraldehyde 3-phosphate + Orthophosphate + NAD+ <=> 3-Phospho-D-glyceroyl phosphate + NADH + H+ (R01061, EC 1.2.1.12). Catalysed by glyceraldehyde 3-phosphate dehydrogenase (phosphorylating): gapA (CUREO_1388).
3) 3-Phospho-D-glyceroyl phosphate <=> 3-Phospho-D-glycerate. ATP + 3-Phospho-D-glycerate <=> ADP + 3-Phospho-D-glyceroyl phosphate (R01512, EC 2.7.2.3). Catalysed by phosphoglycerate kinase: pgk (CUREO_1387).
4) 3-Phospho-D-glycerate <=> 2-Phospho-D-glycerate. 2-Phospho-D-glycerate <=> 3-Phospho-D-glycerate (R01518, EC 5.4.2.12). Catalysed by 2,3-bisphosphoglycerate-independent phosphoglycerate mutase: pgm (CUREO_1553).
5) 2-Phospho-D-glycerate <=> Phosphoenolpyruvate. 2-Phospho-D-glycerate <=> Phosphoenolpyruvate + H2O (R00658, EC 4.2.1.11). Catalysed by enolase 1/2/3: eno (CUREO_0198).
6) Phosphoenolpyruvate => Pyruvate. ATP + Pyruvate <=> ADP + Phosphoenolpyruvate (R00200, EC 2.7.1.40). Catalysed by pyruvate kinase: pykF (CUREO_0321).

Threonine biosynthesis, aspartate => homoserine => threonine (module M00018, complete in this genome):
1) L-Aspartate => 4-Phospho-L-aspartate. Reaction R00480 (lysC), as in step 1 of module M00016.
2) 4-Phospho-L-aspartate => L-Aspartate 4-semialdehyde. Reaction R02291 (asd), as in step 2 of module M00016.
3) L-Aspartate 4-semialdehyde => L-Homoserine. L-Homoserine + NAD+ <=> L-Aspartate 4-semialdehyde + NADH + H+ (R01773, EC 1.1.1.3). Catalysed by homoserine dehydrogenase: hom (CUREO_1653). Alternatively: L-Homoserine + NADP+ <=> L-Aspartate 4-semialdehyde + NADPH + H+ (R01775, EC 1.1.1.3). Catalysed by homoserine dehydrogenase: hom.
4) L-Homoserine => O-Phospho-L-homoserine. ATP + L-Homoserine <=> ADP + O-Phospho-L-homoserine (R01771, EC 2.7.1.39). Catalysed by homoserine kinase: thrB (CUREO_0273).
5) O-Phospho-L-homoserine => L-Threonine. O-Phospho-L-homoserine + H2O <=> L-Threonine + Orthophosphate (R01466, EC 4.2.3.1). Catalysed by threonine synthase: thrC (CUREO_1011).

Ornithine biosynthesis, glutamate => ornithine (module M00028, complete in this genome):
1) L-Glutamate => N-Acetyl-L-glutamate. Acetyl-CoA + L-Glutamate <=> CoA + N-Acetyl-L-glutamate (R00259, EC 2.3.1.1). Catalysed by amino-acid N-acetyltransferase: CUREO_0923; glutamate N-acetyltransferase / amino-acid N-acetyltransferase: argJ (CUREO_1204).
2) N-Acetyl-L-glutamate => N-Acetyl-L-glutamate 5-phosphate. ATP + N-Acetyl-L-glutamate <=> ADP + N-Acetyl-L-glutamate 5-phosphate (R02649, EC 2.7.2.8). Catalysed by acetylglutamate kinase: argB (CUREO_1009).
3) N-Acetyl-L-glutamate 5-phosphate => N-Acetyl-L-glutamate 5-semialdehyde. N-Acetyl-L-glutamate 5-semialdehyde + Orthophosphate + NADP+ <=> N-Acetyl-L-glutamate 5-phosphate + NADPH + H+ (R03443, EC 1.2.1.38). Catalysed by N-acetyl-gamma-glutamyl-phosphate reductase: argC (CUREO_1472).
4) N-Acetyl-L-glutamate 5-semialdehyde => N-Acetylornithine. N-Acetylornithine + 2-Oxoglutarate <=> N-Acetyl-L-glutamate 5-semialdehyde + L-Glutamate (R02283, EC 2.6.1.11). Catalysed by acetylornithine/N-succinyldiaminopimelate aminotransferase: argD.
5) N-Acetylornithine => L-Ornithine. N-Acetylornithine + L-Glutamate <=> L-Ornithine + N-Acetyl-L-glutamate (R02282, EC 2.3.1.35). Catalysed by glutamate N-acetyltransferase / amino-acid N-acetyltransferase: argJ.

Pentose phosphate pathway, non-oxidative phase, fructose-6P => ribose-5P (module M00007, complete in this genome):
1) D-Fructose 6-phosphate + D-Glyceraldehyde 3-phosphate <=> D-Erythrose 4-phosphate + D-Xylulose 5-phosphate (R01067, EC 2.2.1.1). Catalysed by transketolase: tkt (CUREO_0143).
2) D-Erythrose 4-phosphate + D-Fructose 6-phosphate <=> Sedoheptulose 7-phosphate + D-Glyceraldehyde 3-phosphate. Sedoheptulose 7-phosphate + D-Glyceraldehyde 3-phosphate <=> D-Erythrose 4-phosphate + D-Fructose 6-phosphate (R08575, EC 2.2.1.2). Catalysed by transaldolase: tal (CUREO_1469).
3) Sedoheptulose 7-phosphate + D-Glyceraldehyde 3-phosphate <=> D-Ribose 5-phosphate + D-Xylulose 5-phosphate (R01641, EC 2.2.1.1). Catalysed by transketolase: tkt.
4) D-Xylulose 5-phosphate <=> D-Ribulose 5-phosphate. D-Ribulose 5-phosphate <=> D-Xylulose 5-phosphate (R01529, EC 5.1.3.1). Catalysed by ribulose-phosphate 3-epimerase: rpe (CUREO_1207).
5) D-Ribulose 5-phosphate <=> D-Ribose 5-phosphate. D-Ribose 5-phosphate <=> D-Ribulose 5-phosphate (R01056, EC 5.3.1.6). Catalysed by ribose 5-phosphate isomerase B: rpiB (CUREO_1187).

Serine biosynthesis, glycerate-3P => serine (module M00020, complete in this genome):
1) 3-Phospho-D-glycerate <=> 3-Phosphonooxypyruvate. 3-Phospho-D-glycerate + NAD+ <=> 3-Phosphonooxypyruvate + NADH + H+ (R01513, EC 1.1.1.95). Catalysed by D-3-phosphoglycerate dehydrogenase / 2-oxoglutarate reductase: serA (CUREO_0363).
2) 3-Phosphonooxypyruvate <=> O-Phospho-L-serine. O-Phospho-L-serine + 2-Oxoglutarate <=> 3-Phosphonooxypyruvate + L-Glutamate (R04173, EC 2.6.1.52). Catalysed by phosphoserine aminotransferase: serC (CUREO_1456).
3) O-Phospho-L-serine => L-Serine. O-Phospho-L-serine + H2O <=> L-Serine + Orthophosphate (R00582, EC 3.1.3.3). Catalysed by phosphoserine phosphatase: serB (CUREO_1470).

Citrate cycle, first carbon oxidation, oxaloacetate => 2-oxoglutarate (module M00010, complete in this genome):
1) Oxaloacetate + Acetyl-CoA => Citrate. Citrate + CoA <=> Acetyl-CoA + H2O + Oxaloacetate (R00351, EC 2.3.3.1). Catalysed by citrate synthase: gltA (CUREO_0206).
2) Citrate => Isocitrate. Citrate <=> cis-Aconitate + H2O (R01325, EC 4.2.1.3). Catalysed by aconitate hydratase 2 / 2-methylisocitrate dehydratase: acnB (CUREO_0859). Then: Isocitrate <=> cis-Aconitate + H2O (R01900, EC 4.2.1.3). Catalysed by aconitate hydratase 2 / 2-methylisocitrate dehydratase: acnB. Alternatively: Citrate <=> Isocitrate (R01324, EC 4.2.1.3). Catalysed by aconitate hydratase 2 / 2-methylisocitrate dehydratase: acnB.
3) Isocitrate => 2-Oxoglutarate. Isocitrate + NADP+ <=> Oxalosuccinate + NADPH + H+ (R01899, EC 1.1.1.42). Catalysed by isocitrate dehydrogenase: icd (CUREO_0776). Then: Oxalosuccinate <=> 2-Oxoglutarate + CO2 (R00268, EC 1.1.1.42). Catalysed by isocitrate dehydrogenase: icd. Alternatively: Isocitrate + NADP+ <=> 2-Oxoglutarate + CO2 + NADPH + H+ (R00267, EC 1.1.1.42). Catalysed by isocitrate dehydrogenase: icd.

Arginine biosynthesis, ornithine => arginine (module M00844, complete in this genome):
1) Carbamoyl phosphate + L-Ornithine => L-Citrulline. Carbamoyl phosphate + L-Ornithine <=> Orthophosphate + L-Citrulline (R01398, EC 2.1.3.3). Catalysed by ornithine carbamoyltransferase: argF (CUREO_1295).
2) L-Citrulline + L-Aspartate => N-(L-Arginino)succinate. ATP + L-Citrulline + L-Aspartate <=> AMP + Diphosphate + N-(L-Arginino)succinate (R01954, EC 6.3.4.5). Catalysed by argininosuccinate synthase: argG (CUREO_0723).
3) N-(L-Arginino)succinate => L-Arginine + Fumarate. N-(L-Arginino)succinate <=> Fumarate + L-Arginine (R01086, EC 4.3.2.1). Catalysed by argininosuccinate lyase: argH (CUREO_0349).

Cysteine biosynthesis, serine => cysteine (module M00021, complete in this genome):
1) L-Serine => O-Acetyl-L-serine. L-Serine + Acetyl-CoA <=> O-Acetyl-L-serine + CoA (R00586, EC 2.3.1.30). Catalysed by serine O-acetyltransferase: cysE (CUREO_0616).
2) O-Acetyl-L-serine + Hydrogen sulfide => L-Cysteine. O-Acetyl-L-serine + Hydrogen sulfide <=> L-Cysteine + Acetate (R00897, EC 2.5.1.47). Catalysed by cysteine synthase: cysK (CUREO_1063).

Histidine biosynthesis, PRPP => histidine (module M00026, partly present):
1) 5-Phospho-alpha-D-ribose 1-diphosphate => 1-(5-Phospho-D-ribosyl)-ATP. 1-(5-Phospho-D-ribosyl)-ATP + Diphosphate <=> ATP + 5-Phospho-alpha-D-ribose 1-diphosphate (R01071, EC 2.4.2.17). Catalysed by ATP phosphoribosyltransferase: hisG(S) (CUREO_1392).
2) 1-(5-Phospho-D-ribosyl)-ATP => Phosphoribosyl-AMP. 1-(5-Phospho-D-ribosyl)-ATP + H2O <=> Phosphoribosyl-AMP + Diphosphate (R04035, EC 3.6.1.31). Catalysed by phosphoribosyl-AMP cyclohydrolase / phosphoribosyl-ATP pyrophosphohydrolase: hisIE (CUREO_0077).
3) Phosphoribosyl-AMP => 5-(5-Phospho-D-ribosylaminoformimino)-1-(5-phosphoribosyl)-imidazole-4-carboxamide. Phosphoribosyl-AMP + H2O <=> 5-(5-Phospho-D-ribosylaminoformimino)-1-(5-phosphoribosyl)-imidazole-4-carboxamide (R04037, EC 3.5.4.19). Catalysed by phosphoribosyl-AMP cyclohydrolase / phosphoribosyl-ATP pyrophosphohydrolase: hisIE.
4) 5-(5-Phospho-D-ribosylaminoformimino)-1-(5-phosphoribosyl)-imidazole-4-carboxamide <=> N-(5'-Phospho-D-1'-ribulosylformimino)-5-amino-1-(5''-phospho-D-ribosyl)-4-imidazolecarboxamide (R04640, EC 5.3.1.16). Catalysed by phosphoribosylformimino-5-aminoimidazole carboxamide ribotide isomerase: hisA (CUREO_1366).
5) N-(5'-Phospho-D-1'-ribulosylformimino)-5-amino-1-(5''-phospho-D-ribosyl)-4-imidazolecarboxamide => D-erythro-1-(Imidazol-4-yl)glycerol 3-phosphate. N-(5'-Phospho-D-1'-ribulosylformimino)-5-amino-1-(5''-phospho-D-ribosyl)-4-imidazolecarboxamide + L-Glutamine <=> D-erythro-1-(Imidazol-4-yl)glycerol 3-phosphate + 1-(5'-Phosphoribosyl)-5-amino-4-imidazolecarboxamide + L-Glutamate (R04558, EC 4.3.2.10). Catalysed by imidazole glycerol-phosphate synthase subunit HisF: hisF (CUREO_0046).
6) D-erythro-1-(Imidazol-4-yl)glycerol 3-phosphate => 3-(Imidazol-4-yl)-2-oxopropyl phosphate. D-erythro-1-(Imidazol-4-yl)glycerol 3-phosphate <=> 3-(Imidazol-4-yl)-2-oxopropyl phosphate + H2O (R03457, EC 4.2.1.19). Catalysed by imidazoleglycerol-phosphate dehydratase: hisB (CUREO_0928).
7) 3-(Imidazol-4-yl)-2-oxopropyl phosphate => L-Histidinol phosphate. L-Histidinol phosphate + 2-Oxoglutarate <=> 3-(Imidazol-4-yl)-2-oxopropyl phosphate + L-Glutamate (R03243, EC 2.6.1.9). Catalysed by histidinol-phosphate aminotransferase: hisC (CUREO_1462).
8) L-Histidinol phosphate => L-Histidinol. Reaction R03013. No gene is listed for this step.
9) L-Histidinol => L-Histidinal. L-Histidinol + NAD+ <=> L-Histidinal + NADH + H+ (R03012, EC 1.1.1.23). Catalysed by histidinol dehydrogenase: hisD (CUREO_1152).
10) L-Histidinal => L-Histidine. L-Histidinal + H2O + NAD+ <=> L-Histidine + NADH + H+ (R01163, EC 1.1.1.23). Catalysed by histidinol dehydrogenase: hisD.

Methionine biosynthesis, aspartate => homoserine => methionine (module M00017, partly present):
1) L-Aspartate => 4-Phospho-L-aspartate. Reaction R00480 (lysC), as in step 1 of module M00016.
2) 4-Phospho-L-aspartate => L-Aspartate 4-semialdehyde. Reaction R02291 (asd), as in step 2 of module M00016.
3) L-Aspartate 4-semialdehyde => L-Homoserine. Reaction R01773 (hom), as in step 3 of module M00018. Alternatively: Reaction R01775 (hom), as in step 3 of module M00018.
4) L-Homoserine => O-Succinyl-L-homoserine. Succinyl-CoA + L-Homoserine <=> CoA + O-Succinyl-L-homoserine (R01777, EC 2.3.1.46). Catalysed by homoserine O-acetyltransferase/O-succinyltransferase: metX (CUREO_0302).
5) O-Succinyl-L-homoserine => L-Cystathionine. Reaction R03260. No gene is listed for this step.
6) From the product of step 3: L-Homoserine => O-Phospho-L-homoserine. Reaction R01771 (thrB), as in step 4 of module M00018.
7) O-Phospho-L-homoserine => L-Cystathionine. Reaction R13363. No gene is listed for this step.
8) L-Cystathionine => L-Homocysteine. Reaction R01286. No gene is listed for this step.
9) L-Homocysteine => L-Methionine. 5-Methyltetrahydropteroyltri-L-glutamate + L-Homocysteine <=> Tetrahydropteroyltri-L-glutamate + L-Methionine (R04405, EC 2.1.1.14). Catalysed by 5-methyltetrahydropteroyltriglutamate--homocysteine methyltransferase: metE (CUREO_0292).

Tyrosine biosynthesis, chorismate => HPP => tyrosine (module M00025, partly present):
1) Chorismate <=> Prephenate (R01715, EC 5.4.99.5). Catalysed by chorismate mutase / prephenate dehydratase: pheA (CUREO_1463).
2) Prephenate => 3-(4-Hydroxyphenyl)pyruvate. Prephenate + NAD+ <=> 3-(4-Hydroxyphenyl)pyruvate + CO2 + NADH + H+ (R01728, EC 1.3.1.12). Catalysed by prephenate dehydrogenase: tyrA (CUREO_0269).
3) 3-(4-Hydroxyphenyl)pyruvate => L-Tyrosine. L-Tyrosine + 2-Oxoglutarate <=> 3-(4-Hydroxyphenyl)pyruvate + L-Glutamate (R00734, EC 2.6.1.1, 2.6.1.9). Catalysed by aspartate aminotransferase: aspB (CUREO_0615); histidinol-phosphate aminotransferase: hisC.

Isoleucine biosynthesis, pyruvate => 2-oxobutanoate (module M00535, partly present):
1) Pyruvate => (R)-2-Methylmalate. Reaction R07399. No gene is listed for this step.
2) (R)-2-Methylmalate => 2-Methylmaleate. (R)-2-Methylmalate <=> 2-Methylmaleate + H2O (R03896, EC 4.2.1.35). Catalysed by 3-isopropylmalate/(R)-2-methylmalate dehydratase large subunit: leuC (CUREO_1418); 3-isopropylmalate/(R)-2-methylmalate dehydratase small subunit: leuD (CUREO_1038).
3) 2-Methylmaleate => D-erythro-3-Methylmalate. 2-Methylmaleate + H2O <=> D-erythro-3-Methylmalate (R03898, EC 4.2.1.35). Catalysed by 3-isopropylmalate/(R)-2-methylmalate dehydratase large subunit: leuC; 3-isopropylmalate/(R)-2-methylmalate dehydratase small subunit: leuD.
4) D-erythro-3-Methylmalate => 2-Oxobutanoate. 2-Oxobutanoate + CO2 + NADH + H+ <=> D-erythro-3-Methylmalate + NAD+ (R00994, EC 1.1.1.85). Catalysed by 3-isopropylmalate dehydrogenase: leuB (CUREO_1037).

Further reactions:
L-Threonine => 2-Oxobutanoate. L-Threonine <=> 2-Oxobutanoate + Ammonia (R00996, EC 4.3.1.19). Catalysed by threonine dehydratase: ilvA (CUREO_0840).
L-Methionine => S-Adenosyl-L-methionine. Orthophosphate + Diphosphate + S-Adenosyl-L-methionine <=> ATP + L-Methionine + H2O (R00177, EC 2.5.1.6). Catalysed by S-adenosylmethionine synthetase: metK (CUREO_1003).
S-Ribosyl-L-homocysteine => L-Homocysteine. S-Ribosyl-L-homocysteine <=> (S)-4,5-Dihydroxypentane-2,3-dione + L-Homocysteine (R01291, EC 4.4.1.21). Catalysed by S-ribosylhomocysteine lyase: luxS (CUREO_1430).
D-Fructose 1,6-bisphosphate <=> D-Glyceraldehyde 3-phosphate. D-Fructose 1,6-bisphosphate <=> Glycerone phosphate + D-Glyceraldehyde 3-phosphate (R01068, EC 4.1.2.13). Catalysed by fructose-bisphosphate aldolase, class II: fbaA (CUREO_1156).
Prephenate => Phenylpyruvate. Prephenate <=> Phenylpyruvate + H2O + CO2 (R01373, EC 4.2.1.51). Catalysed by chorismate mutase / prephenate dehydratase: pheA.
Phenylpyruvate => L-Phenylalanine. L-Phenylalanine + 2-Oxoglutarate <=> Phenylpyruvate + L-Glutamate (R00694, EC 2.6.1.1, 2.6.1.9). Catalysed by aspartate aminotransferase: aspB; histidinol-phosphate aminotransferase: hisC.
L-Arogenate => L-Phenylalanine. L-Arogenate <=> L-Phenylalanine + H2O + CO2 (R00691, EC 4.2.1.51). Catalysed by chorismate mutase / prephenate dehydratase: pheA.
D-Ribose 5-phosphate => 5-Phospho-alpha-D-ribose 1-diphosphate. ATP + D-Ribose 5-phosphate <=> AMP + 5-Phospho-alpha-D-ribose 1-diphosphate (R01049, EC 2.7.6.1). Catalysed by ribose-phosphate pyrophosphokinase: prs (CUREO_0293).
Pyruvate => Oxaloacetate. ATP + Pyruvate + HCO3- <=> ADP + Orthophosphate + Oxaloacetate (R00344, EC 6.4.1.1). Catalysed by pyruvate carboxylase subunit A: pycA (CUREO_0756); pyruvate carboxylase subunit B: pycB (CUREO_0320).
3-Methyl-2-oxobutanoic acid => alpha-Isopropylmalate. alpha-Isopropylmalate + CoA <=> Acetyl-CoA + 3-Methyl-2-oxobutanoic acid + H2O (R01213, EC 2.3.3.13). Catalysed by 2-isopropylmalate synthase: CUREO_0643, leuA (CUREO_1363).
alpha-Isopropylmalate => (2R,3S)-3-Isopropylmalate. (2R,3S)-3-Isopropylmalate <=> alpha-Isopropylmalate (R10170, EC 4.2.1.33). Catalysed by 3-isopropylmalate/(R)-2-methylmalate dehydratase large subunit: leuC; 3-isopropylmalate/(R)-2-methylmalate dehydratase small subunit: leuD.
(2R,3S)-3-Isopropylmalate => 4-Methyl-2-oxopentanoate. (2R,3S)-3-Isopropylmalate + NAD+ <=> 4-Methyl-2-oxopentanoate + CO2 + NADH + H+ (R10052, EC 1.1.1.85). Catalysed by 3-isopropylmalate dehydrogenase: leuB.
L-Aspartate <=> Oxaloacetate. L-Aspartate + 2-Oxoglutarate <=> Oxaloacetate + L-Glutamate (R00355, EC 2.6.1.1). Catalysed by aspartate aminotransferase: aspB.
L-Glutamate => L-Glutamine. ATP + L-Glutamate + Ammonia <=> ADP + Orthophosphate + L-Glutamine (R00253, EC 6.3.1.2). Catalysed by glutamine synthetase: glnA (CUREO_0370).
Glycine <=> L-Serine. 5,10-Methylenetetrahydrofolate + Glycine + H2O <=> Tetrahydrofolate + L-Serine (R00945, EC 2.1.2.1). Catalysed by glycine hydroxymethyltransferase: glyA (CUREO_1402).
L-Serine => Pyruvate. L-Serine <=> Pyruvate + Ammonia (R00220, EC 4.3.1.19). Catalysed by threonine dehydratase: ilvA.
O-Phospho-L-serine => L-Cysteine. O-Phospho-L-serine + Hydrogen sulfide <=> L-Cysteine + Orthophosphate (R07274, EC 2.5.1.47). Catalysed by cysteine synthase: cysK.
L-Histidinol => L-Histidine. L-Histidinol + 2 NAD+ + H2O <=> L-Histidine + 2 NADH + 2 H+ (R01158, EC 1.1.1.23). Catalysed by histidinol dehydrogenase: hisD.
L-Leucine <=> 4-Methyl-2-oxopentanoate. L-Leucine + 2-Oxoglutarate <=> 4-Methyl-2-oxopentanoate + L-Glutamate (R01090, EC 2.6.1.42). Catalysed by branched-chain amino acid aminotransferase: ilvE.

Modules complete in this genome:
Valine/isoleucine biosynthesis, pyruvate => valine / 2-oxobutanoate => isoleucine (M00019)
Serine biosynthesis, glycerate-3P => serine (M00020)
Cysteine biosynthesis, serine => cysteine (M00021)
Shikimate pathway, phosphoenolpyruvate + erythrose-4P => chorismate (M00022)
Tryptophan biosynthesis, chorismate => tryptophan (M00023)
Ornithine biosynthesis, glutamate => ornithine (M00028)
Citrate cycle, first carbon oxidation, oxaloacetate => 2-oxoglutarate (M00010)
Glycolysis, core module involving three-carbon compounds (M00002)
PRPP biosynthesis, ribose-5P => PRPP (M00005)
Pentose phosphate pathway, non-oxidative phase, fructose-6P => ribose-5P (M00007)
Lysine biosynthesis, succinyl-DAP pathway, aspartate => lysine (M00016)
Threonine biosynthesis, aspartate => homoserine => threonine (M00018)
Isoleucine biosynthesis, threonine => 2-oxobutanoate => isoleucine (M00570)
Leucine biosynthesis, 2-oxoisovalerate => 2-oxoisocaproate (M00432)
Arginine biosynthesis, ornithine => arginine (M00844)
